Biosynthesis of various nucleotide sugars in an organism or community that the file does not name
Subsystem of Model Exported from COBRA Toolbox (emilpaulitz/PCM), a genome-scale metabolic model of an organism or community that the file does not name. It holds 3 reactions and 1 gene.

reaction | equation | compartment | EC | gene rule | PMID
GTP:alpha-D-mannose-1-phosphate guanylyltransferase | H+, proton + D-Mannose 1-phosphate + Guanosine triphosphate + 0.447453 prot_standard => Diphosphate, Pyrophosphate + GDP-mannose | chloroplast | 2.7.7.13 | - | -
GDP-alpha-D-mannose 4,6-hydro-lyase (GDP-4-dehydro-alpha-D-rhamnose-forming); | GDP-mannose + 1.28653 prot_Q9SNY3 => H2O, water + GDP-4-dehydro-6-deoxy-D-mannose | chloroplast | 4.2.1.47 | At5g66280 | -
GDP-L-fucose:NADP+ 4-oxidoreductase (3,5-epimerizing) | NADPH + H+, proton + GDP-4-dehydro-6-deoxy-D-mannose + 0.447453 prot_standard => NADP+ + GDP-L-fucose | chloroplast | 1.1.1.271 | - | -